Inositol phosphate metabolism in Burkholderia xenovorans (strain LB400)
Subsystem of Path2Models BMID000000141567, a genome-scale metabolic model of Burkholderia xenovorans (strain LB400). It holds 14 reactions and 22 genes.
The model assigns no subsystems; reactions are grouped by the KEGG pathway of their KEGG reaction, so a group may be only a fragment of its pathway. Arrows are two-way because the pipeline did not curate directions.

1. D-glyceraldehyde-3-phosphate aldose-ketose-isomerase, EC 5.3.1.1
   glycerone phosphate ⇌ D-glyceraldehyde 3-phosphate  (intracellular)
   Genes: Bxe_A3216 or MetaCyc_GJII_1258_MONOMER
   KEGG R01015

2. 1D-myo-Inositol 3-phosphate phosphohydrolase, EC 3.1.3.25
   H2O + 1D-myo-inositol 3-phosphate(2-) ⇌ myo-inositol + phosphate  (intracellular)
   Genes: Bxe_A1619
   KEGG R01187

3. myo-Inositol:NAD+ 2-oxidoreductase, EC 1.1.1.18
   H(+) + NADH(2-) + 2,4,6/3,5-pentahydroxycyclohexanone ⇌ myo-inositol + NAD(+)  (intracellular)
   Genes: Bxe_A1331 or Bxe_A1332
   KEGG R01183

4. 1D-myo-Inositol 4-phosphate phosphohydrolase, EC 3.1.3.25
   H2O + 1D-myo-inositol 4-phosphate(2-) ⇌ myo-inositol + phosphate  (intracellular)
   Genes: Bxe_A1619
   KEGG R01186

5. 1D-myo-Inositol 1-phosphate phosphohydrolase, EC 3.1.3.25
   H2O + 1D-myo-inositol 1-phosphate(2-) ⇌ myo-inositol + phosphate  (intracellular)
   Genes: Bxe_A1619 or MetaCyc_GJII_2914_MONOMER
   KEGG R01185

6. 3-Oxopropanoate:NAD+ oxidoreductase (decarboxylating, CoA-acetylating), EC 1.2.1.-, 1.2.1.18, 1.2.1.27
   CoA + 3-oxopropanoate + NAD(+) ⇌ NADH(2-) + CO(2) + acetyl-CoA(4-)  (intracellular)
   Genes: Bxe_A0015 or Bxe_A3576 or Bxe_B1086 or Bxe_B2023 or Bxe_C0244 or MetaCyc_GJII_5621_MONOMER
   KEGG R00705

7. 3-Oxopropanoate:NADP+ oxidoreductase (decarboxylating, CoA-acetylating), EC 1.2.1.-, 1.2.1.18
   CO(2) + acetyl-CoA(4-) + NADPH ⇌ CoA + 3-oxopropanoate + NADP(+)  (intracellular)
   Genes: Bxe_A0015 or Bxe_A3576 or Bxe_B1086 or Bxe_B2023 or Bxe_C0244
   KEGG R00706

8. D-chiro-inositol:NAD+ oxidoreductase, EC 1.1.1.18, 1.1.1.n6
   H(+) + NADH(2-) + 2D-2,3,5/4,6-pentahydroxycyclohexanone ⇌ 1D-chiro-inositol + NAD(+)  (intracellular)
   Genes: Bxe_A1331 or Bxe_A1332
   KEGG R09951

9. 1-Phosphatidyl-D-myo-inositol inositolphosphohydrolase, EC 3.1.4.3, 4.6.1.13
   H2O + a 1-phosphatidyl-1D-myo-inositol ⇌ 1,2-diacyl-sn-glycerol + 1D-myo-inositol 1-phosphate(2-)  (intracellular)
   Genes: Bxe_A0663 or Bxe_A1301 or Bxe_A1415 or Bxe_A2871 or Bxe_B0211
   KEGG R03332

10. 1-Phosphatidyl-1D-myo-inositol-4,5-bisphosphate inositoltrisphosphohydrolase, EC 3.1.4.11
   H2O + 1-phosphatidyl-1D-myo-inositol 3,4-bisphosphate ⇌ H(+) + 1D-myo-inositol 1,4,5-trisphosphate + 1,2-diacyl-sn-glycerol  (intracellular)
   Genes: MetaCyc_GJII_1610_MONOMER
   KEGG R03435

11. 2,4,6/3,5-Pentahydroxycyclohexanone hydro-lyase, EC 4.2.1.44
   H(+) + 3D-3,5/4-trihydroxycyclohexane-1,2-dione + H2O ⇌ 2,4,6/3,5-pentahydroxycyclohexanone  (intracellular)
   Genes: Bxe_A1324
   KEGG R02782

12. 3D-(3,5/4)-Trihydroxycyclohexane-1,2-dione acylhydrolase (decyclizing), EC 3.7.1.-, 3.7.1.n2
   H(+) + 3D-3,5/4-trihydroxycyclohexane-1,2-dione + H2O ⇌ H(+) + 5-deoxy-D-glucuronate  (intracellular)
   Genes: Bxe_A1325
   KEGG R08603

13. 5-Deoxy-glucuranate isomerase, EC 5.3.1.-, 5.3.1.n1
   5-dehydro-2-deoxy-D-gluconate ⇌ 5-deoxy-D-glucuronate  (intracellular)
   Genes: Bxe_A1323
   KEGG R08503

14. ATP:5-dehydro-2-deoxy-D-gluconate 6-phosphotransferase, EC 2.7.1.92
   H(+) + 6-phosphonato-5-dehydro-2-deoxy-D-gluconate(3-) + ADP ⇌ 5-dehydro-2-deoxy-D-gluconate + ATP  (intracellular)
   Genes: Bxe_A1326
   KEGG R05661

Genes: Bxe_A3216, MetaCyc_GJII_1258_MONOMER, Bxe_A0015, Bxe_A3576, Bxe_B1086, Bxe_B2023, Bxe_C0244, MetaCyc_GJII_5621_MONOMER, Bxe_A1619, Bxe_A1331, Bxe_A1332, Bxe_A0663, Bxe_A1301, Bxe_A1415, Bxe_A2871, Bxe_B0211, MetaCyc_GJII_2914_MONOMER, Bxe_A1324, Bxe_A1325, Bxe_A1323, Bxe_A1326, MetaCyc_GJII_1610_MONOMER